Pathway: Phenylalanine, tyrosine and tryptophan biosynthesis - Chlamydia pecorum E58
KEGG pathway cpm00400
Organism: Chlamydia pecorum E58 (Prokaryotes > Bacteria > Chlamydiota > Chlamydia)
Genes are placed on KEGG's reference pathway by orthology. The organism may not use every step.
Class: Metabolism > Amino acid metabolism

Shikimate pathway, phosphoenolpyruvate + erythrose-4P => chorismate (module M00022, complete in this genome):
Step 1: Phosphoenolpyruvate + D-Erythrose 4-phosphate => 2-Dehydro-3-deoxy-D-arabino-heptonate 7-phosphate. Phosphoenolpyruvate + D-Erythrose 4-phosphate + H2O <=> 2-Dehydro-3-deoxy-D-arabino-heptonate 7-phosphate + Orthophosphate (R01826, EC 2.5.1.54). Catalysed by 3-deoxy-7-phosphoheptulonate synthase: aroF (G5S_0589).
Step 2: 2-Dehydro-3-deoxy-D-arabino-heptonate 7-phosphate => 3-Dehydroquinate. 2-Dehydro-3-deoxy-D-arabino-heptonate 7-phosphate <=> 3-Dehydroquinate + Orthophosphate (R03083, EC 4.2.3.4). Catalysed by 3-dehydroquinate synthase: aroB (G5S_1106).
Step 3: 3-Dehydroquinate <=> 3-Dehydroshikimate. 3-Dehydroquinate <=> 3-Dehydroshikimate + H2O (R03084, EC 4.2.1.10). Catalysed by 3-dehydroquinate dehydratase / shikimate dehydrogenase: aroE (G5S_1107).
Step 4: 3-Dehydroshikimate <=> Shikimate. Shikimate + NADP+ <=> 3-Dehydroshikimate + NADPH + H+ (R02413, EC 1.1.1.25). Catalysed by 3-dehydroquinate dehydratase / shikimate dehydrogenase: aroE.
Step 5: Shikimate => Shikimate 3-phosphate. ATP + Shikimate <=> ADP + Shikimate 3-phosphate (R02412, EC 2.7.1.71). Catalysed by shikimate kinase: G5S_1104.
Step 6: Shikimate 3-phosphate <=> 5-O-(1-Carboxyvinyl)-3-phosphoshikimate. Phosphoenolpyruvate + Shikimate 3-phosphate <=> Orthophosphate + 5-O-(1-Carboxyvinyl)-3-phosphoshikimate (R03460, EC 2.5.1.19). Catalysed by 3-phosphoshikimate 1-carboxyvinyltransferase: aroA (G5S_1103).
Step 7: 5-O-(1-Carboxyvinyl)-3-phosphoshikimate => Chorismate. 5-O-(1-Carboxyvinyl)-3-phosphoshikimate <=> Chorismate + Orthophosphate (R01714, EC 4.2.3.5). Catalysed by chorismate synthase: aroC (G5S_1105).

Further reactions:
- Anthranilate <=> N-(5-Phospho-D-ribosyl)anthranilate. N-(5-Phospho-D-ribosyl)anthranilate + Diphosphate <=> Anthranilate + 5-Phospho-alpha-D-ribose 1-diphosphate (R01073, EC 2.4.2.18). Catalysed by anthranilate phosphoribosyltransferase: trpD (G5S_1087).
- 1-(2-Carboxyphenylamino)-1-deoxy-D-ribulose 5-phosphate <=> Indoleglycerol phosphate. 1-(2-Carboxyphenylamino)-1-deoxy-D-ribulose 5-phosphate <=> Indoleglycerol phosphate + CO2 + H2O (R03508, EC 4.1.1.48). Catalysed by indole-3-glycerol phosphate synthase: trpC (G5S_1086).
- Indoleglycerol phosphate <=> L-Tryptophan. L-Serine + Indoleglycerol phosphate <=> L-Tryptophan + D-Glyceraldehyde 3-phosphate + H2O (R02722, EC 4.2.1.20). Catalysed by tryptophan synthase alpha chain: trpA (G5S_1083); tryptophan synthase beta chain: trpB (G5S_1084).
- Phenylpyruvate <=> L-Phenylalanine. L-Phenylalanine + 2-Oxoglutarate <=> Phenylpyruvate + L-Glutamate (R00694, EC 2.6.1.1). Catalysed by aspartate aminotransferase: G5S_0303.
- 3-(4-Hydroxyphenyl)pyruvate <=> L-Tyrosine. L-Tyrosine + 2-Oxoglutarate <=> 3-(4-Hydroxyphenyl)pyruvate + L-Glutamate (R00734, EC 2.6.1.1). Catalysed by aspartate aminotransferase: G5S_0303.
- Indoleglycerol phosphate <=> Indole. Indoleglycerol phosphate <=> Indole + D-Glyceraldehyde 3-phosphate (R02340, EC 4.2.1.20). Catalysed by tryptophan synthase alpha chain: trpA; tryptophan synthase beta chain: trpB.
- Indole => L-Tryptophan. L-Serine + Indole <=> L-Tryptophan + H2O (R00674, EC 4.2.1.20). Catalysed by tryptophan synthase alpha chain: trpA; tryptophan synthase beta chain: trpB.

Modules complete in this genome:
- Shikimate pathway, phosphoenolpyruvate + erythrose-4P => chorismate (M00022)
